GCF_964252455.1 (pascalaldo/bigg_models_data): Nucleotide Metabolism
Organism: an organism or community that the file does not name
42 reactions and 13 genes.
The model file names no subsystems; reactions are grouped by the subsystem or pathway that their identifiers have in BiGG, VMH, KEGG or MetaCyc, so a group may be only a fragment of its pathway.

1. Adenylate kinase (Inorganic triphosphate), EC 2.7.4.3
   AMP + Inorganic triphosphate <=> ADP + Diphosphate  (cytosol)
   Genes: CLOINNGCF_964252455_08610

2. Adenylate kinase (Inorganic triphosphate)
   AMP + Inorganic triphosphate <=> ADP + Diphosphate  (cytosol)
   Genes: CLOINNGCF_964252455_08610

3. NCAIR synthetase and NCAIR mutase
   5-amino-1-(5-phospho-D-ribosyl)imidazole + ATP + Bicarbonate => 5-amino-1-(5-phospho-D-ribosyl)imidazole-4-carboxylate + ADP + H+ + Phosphate  (cytosol)
   Genes: CLOINNGCF_964252455_03280

4. DTTP cytidine 5'-phosphotransferase
   Cytidine + DTTP <=> CMP + DTDP + H+  (cytosol)
   Genes: CLOINNGCF_964252455_11875

5. NAD kinase dTTP
   DTTP + NAD+ <=> DTDP + NADP+ + H+  (cytosol)
   Genes: CLOINNGCF_964252455_03505

6. CMP deaminase, EC 3.5.4.12
   CMP + H2O + H+ => Ammonium + UMP  (cytosol)
   Genes: CLOINNGCF_964252455_09970

7. CTP synthase  NH3, EC 6.3.4.2
   ATP + Ammonium + UTP => ADP + CTP + 2 H+ + Phosphate  (cytosol)
   Genes: CLOINNGCF_964252455_01550

8. Cytidine kinase (ATP)
   ATP + Cytidine => ADP + CMP + H+  (cytosol)
   Genes: CLOINNGCF_964252455_11875

9. Cytidine kinase (GTP)
   Cytidine + GTP => CMP + GDP + H+  (cytosol)
   Genes: CLOINNGCF_964252455_11875

10. Cytidylate kinase (dCMP,dGTP)
   Cytidine + DGTP <=> CMP + DGDP + H+  (cytosol)
   Genes: CLOINNGCF_964252455_11875

11. DATP cytidine 5'-phosphotransferase
   Cytidine + DATP => CMP + DADP + H+  (cytosol)
   Genes: CLOINNGCF_964252455_11875

12. DATP uridine 5'-phosphotransferase
   DATP + Uridine => DADP + UMP + H+  (cytosol)
   Genes: CLOINNGCF_964252455_11875

13. DCTP cytidine 5'-phosphotransferase
   Cytidine + DCTP => CMP + DCDP + H+  (cytosol)
   Genes: CLOINNGCF_964252455_11875

14. DGTP uridine 5'-phosphotransferase
   DGTP + Uridine => DGDP + UMP + H+  (cytosol)
   Genes: CLOINNGCF_964252455_11875

15. Dihydoorotic acid dehydrogenase NAD
   (S)-Dihydroorotate + NAD+ => H+ + NADH + Orotate  (cytosol)
   Genes: CLOINNGCF_964252455_15455 and CLOINNGCF_964252455_15460

16. Deoxyribokinase
   ATP + Deoxyribose => 2-Deoxy-D-ribose 5-phosphate + ADP + H+  (cytosol)
   Genes: CLOINNGCF_964252455_05895

17. DTTP uridine 5'-phosphotransferase
   DTTP + Uridine => DTDP + UMP + H+  (cytosol)
   Genes: CLOINNGCF_964252455_11875

18. DUTP cytidine 5'-phosphotransferase
   Cytidine + DUTP => CMP + DUDP + H+  (cytosol)
   Genes: CLOINNGCF_964252455_11875

19. Deoxyuridine phosphorylase
   Deoxyuridine + Phosphate <=> 2-Deoxy-D-ribose 1-phosphate + Uracil  (cytosol)
   Genes: CLOINNGCF_964252455_01215 or CLOINNGCF_964252455_18420

20. Purine-nucleoside phosphorylase (Deoxyadenosine)
   Deoxyadenosine + Phosphate <=> 2-Deoxy-D-ribose 1-phosphate + Adenine  (cytosol)
   Genes: CLOINNGCF_964252455_18420

21. Purine-nucleoside phosphorylase (Deoxyguanosine)
   Deoxyguanosine + Phosphate <=> 2-Deoxy-D-ribose 1-phosphate + Guanine  (cytosol)
   Genes: CLOINNGCF_964252455_18420

22. Purine-nucleoside phosphorylase (Deoxyinosine)
   Deoxyinosine + Phosphate <=> 2-Deoxy-D-ribose 1-phosphate + Hypoxanthine  (cytosol)
   Genes: CLOINNGCF_964252455_18420

23. Purine-nucleoside phosphorylase (Inosine)
   Inosine + Phosphate <=> Hypoxanthine + Alpha-D-Ribose 1-phosphate  (cytosol)
   Genes: CLOINNGCF_964252455_18420

24. Purine-nucleoside phosphorylase (Adenosine)
   Adenosine + Phosphate <=> Adenine + Alpha-D-Ribose 1-phosphate  (cytosol)
   Genes: CLOINNGCF_964252455_18420

25. Purine-nucleoside phosphorylase (Xanthosine)
   Phosphate + Xanthosine <=> Alpha-D-Ribose 1-phosphate + Xanthine  (cytosol)
   Genes: CLOINNGCF_964252455_18420

26. Pyrimidine-nucleoside phosphorylase (cytosine)
   Cytidine + Phosphate <=> Cytosine + Alpha-D-Ribose 1-phosphate  (cytosol)
   Genes: CLOINNGCF_964252455_01215

27. DUTP uridine 5'-phosphotransferase
   DUTP + Uridine => DUDP + UMP + H+  (cytosol)
   Genes: CLOINNGCF_964252455_11875

28. Nucleoside triphosphate pyrophosphorylase (ditp)
   DITP(4-) + H2O => DIMP C10H12N4O7P + Diphosphate + H+  (cytosol)
   Genes: CLOINNGCF_964252455_07145

29. Nucleoside triphosphate pyrophosphorylase (xtp)
   H2O + XTP => Diphosphate + Xanthosine 5'-phosphate + H+  (cytosol)
   Genes: CLOINNGCF_964252455_07145

30. Nucleoside triphosphate pyrophosphorylase (dgtp)
   DGTP + H2O => DGMP + Diphosphate + H+  (cytosol)
   Genes: CLOINNGCF_964252455_07145

31. Nucleoside triphosphate pyrophosphorylase (gtp)
   GTP + H2O => GMP + Diphosphate + H+  (cytosol)
   Genes: CLOINNGCF_964252455_07145

32. Nucleoside triphosphate pyrophosphorylase (utp)
   H2O + UTP => Diphosphate + UMP + H+  (cytosol)
   Genes: CLOINNGCF_964252455_07145

33. Nucleoside triphosphate pyrophosphorylase (itp)
   H2O + ITP => IMP + Diphosphate + H+  (cytosol)
   Genes: CLOINNGCF_964252455_07145

34. Purine-nucleoside phosphorylase (Guanosine)
   Guanosine + Phosphate => Guanine + Alpha-D-Ribose 1-phosphate  (cytosol)
   Genes: CLOINNGCF_964252455_18420

35. Pyrimidine-nucleoside phosphorylase (uracil)
   Phosphate + Uridine => Alpha-D-Ribose 1-phosphate + Uracil  (cytosol)
   Genes: CLOINNGCF_964252455_01215

36. UTP cytidine 5'-phosphotransferase
   Cytidine + UTP => CMP + UDP + H+  (cytosol)
   Genes: CLOINNGCF_964252455_11875

37. DCTP uridine 5'-phosphotransferase
   DCTP + Uridine => DCDP + UMP + H+  (cytosol)
   Genes: CLOINNGCF_964252455_11875

38. UTP uridine 5'-phosphotransferase
   Uridine + UTP => UDP + UMP + H+  (cytosol)
   Genes: CLOINNGCF_964252455_11875

39. Uridine kinase (ATP:Uridine)
   ATP + Uridine => ADP + UMP + H+  (cytosol)
   Genes: CLOINNGCF_964252455_11875

40. Uridine kinase (GTP:Uridine)
   GTP + Uridine => GDP + UMP + H+  (cytosol)
   Genes: CLOINNGCF_964252455_11875

41. Uridine kinase (ITP:Uridine)
   ITP + Uridine => IDP + UMP + H+  (cytosol)
   Genes: CLOINNGCF_964252455_11875

42. ITP cytidine 5'-phosphotransferase
   Cytidine + ITP => CMP + IDP + H+  (cytosol)
   Genes: CLOINNGCF_964252455_01640

Genes: CLOINNGCF_964252455_08610, CLOINNGCF_964252455_03280, CLOINNGCF_964252455_11875, CLOINNGCF_964252455_09970, CLOINNGCF_964252455_01550, CLOINNGCF_964252455_15455, CLOINNGCF_964252455_15460, CLOINNGCF_964252455_05895, CLOINNGCF_964252455_01215, CLOINNGCF_964252455_18420, CLOINNGCF_964252455_03505, CLOINNGCF_964252455_07145, CLOINNGCF_964252455_01640